De Novo Triacylglycerol Biosynthesis TG(a-25:0/12:0/i-12:0) (SMP0103365, PW104405)

Organism: Mus musculus
Category: Metabolic

Summary
A triglyceride (TG, triacylglycerol, TAG, or triacylglyceride) is an ester derived from glycerol and three fatty acids. Triglycerides are the main constituents of body fat in humans and other animals, as well as vegetable fat. They are also present in the blood to enable the bidirectional transference of adipose fat and blood glucose from the liver, and are a major component of human skin oils (Wikipedia). De novo biosynthesis of triglycerides is also known as the phosphatidic acid pathway, and it is mainly associated with the liver and adipose tissue. All membrane-localized enzymes are coloured dark green in the image. First, dihydroxyacetone phosphate (or glycerone phosphate) from glycolysis is used by the cytosolic enzyme glycerol-3-phosphate dehydrogenase [NAD(+)] to synthesize sn-glycerol 3-phosphate. Second, the mitochondrial outer membrane enzyme glycerol-3-phosphate acyltransferase esterifies an acyl-group to the sn-1 position of sn-glycerol 3-phosphate to form 1-acyl-sn-glycerol 3-phosphate (lysophosphatidic acid or LPA). The next three steps are localized to the endoplasmic reticulum membrane. The enzyme 1-acyl-sn-glycerol-3-phosphate acyltransferase converts LPA into phosphatidic acid (1,2-diacyl-sn-glycerol 3-phosphate) by esterifying an acyl-group to the sn-2 position of the glycerol backbone. Next, magnesium-dependent phosphatidate phosphatase catalyzes the conversion of phosphatidic acid into diacylglycerol. Last, the enzyme diacylglycerol O-acyltransferase synthesizes triacylglycerol from diacylglycerol and a fatty acyl-CoA.

Reactions
1. NADH + Dihydroxyacetone phosphate + Hydrogen Ion => NAD + Glycerol 3-phosphate; catalysed by Glycerol-3-phosphate dehydrogenase [NAD(+)], cytoplasmic (Gpd1)
2. Anteisopentacosanoyl-CoA + Glycerol 3-phosphate => Coenzyme A + LPA(a-25:0/0:0); catalysed by Glycerol-3-phosphate acyltransferase 1, mitochondrial (Gpam)
3. Transport: LPA(a-25:0/0:0) [Mitochondrial Outer Membrane] => LPA(a-25:0/0:0) [Endoplasmic Reticulum Membrane]
4. LPA(a-25:0/0:0) + Lauroyl-CoA => Coenzyme A + PA(a-25:0/12:0); catalysed by 1-acyl-sn-glycerol-3-phosphate acyltransferase beta (Agpat2)
5. Water + PA(a-25:0/12:0) => Phosphate + DG(a-25:0/12:0/0:0); catalysed by Phosphatidate phosphatase LPIN1 (Lpin1)
6. Isododecanoyl-CoA + DG(a-25:0/12:0/0:0) => Coenzyme A + TG(a-25:0/12:0/i-12:0); catalysed by Diacylglycerol O-acyltransferase 1 (Dgat1)

Linked pathways
Glycolysis via Dihydroxyacetone phosphate

Proteins
Diacylglycerol O-acyltransferase 1 (Dgat1, Q9Z2A7); Glycerol-3-phosphate acyltransferase 1, mitochondrial (Gpam, Q61586); Phosphatidate phosphatase LPIN1 (Lpin1, Q91ZP3); 1-acyl-sn-glycerol-3-phosphate acyltransferase beta (Agpat2, Q8K3K7); Glycerol-3-phosphate dehydrogenase [NAD(+)], cytoplasmic (Gpd1, P13707)

Metabolites
Anteisopentacosanoyl-CoA; Coenzyme A; DG(a-25:0/12:0/0:0); Dihydroxyacetone phosphate; Glycerol 3-phosphate; Hydrogen Ion; Isododecanoyl-CoA; LPA(a-25:0/0:0); Lauroyl-CoA; NAD; NADH; PA(a-25:0/12:0); Phosphate; TG(a-25:0/12:0/i-12:0); Water